One subsystem of The Consensus Genome-Scale Metabolic Model of Yeast (hongzhonglu/digital_cell_course), a genome-scale metabolic model of Saccharomyces cerevisiae S288C: 4 reactions.

1. lignoceric acid transport, ER membrane-ER
   lignoceric acid [endoplasmic reticulum membrane] <-> lignoceric acid [endoplasmic reticulum]

2. cerotic acid transport, ER membrane-ER
   cerotic acid [endoplasmic reticulum membrane] <-> cerotic acid [endoplasmic reticulum]

3. ergosterol transport, ER-ER membrane
   ergosterol [endoplasmic reticulum] <-> ergosterol [endoplasmic reticulum membrane]

4. phosphate transport, ER-ER membrane
   phosphate [endoplasmic reticulum] -> phosphate [endoplasmic reticulum membrane]

Subsystem: Transport [erm, er]